One subsystem of AGORA2 Acinetobacter baumannii AB 1650 8, a genome-scale metabolic model of Acinetobacter baumannii AB 1650 8, version 2.01: 5 reactions and 4 genes.

- ATP + H+ + Propionate → Propinol adenylate + Diphosphate in the cytosol. Propanoate:CoA ligase (AMP-forming) irreversible, encoded by B746_RS0111180.
- Propinol adenylate + CoA ⇌ AMP + H+ + Propanoyl-CoA in the cytosol. Propinol Adenylate:Coa Ligase (AMP-Forming) Ec:6.2.1.17 Ec:6.2.1.1, encoded by B746_RS0111180.
- ATP + D-glycerate → 3-Phospho-D-glycerate + ADP + H+ in the cytosol. ATP:(R)-Glycerate 3-Phosphotransferase Ec:2.7.1.31, encoded by B746_RS0101765.
- Isocitrate + NADP+ ⇌ oxalatosuccinate(3-) + H+ + NADPH in the cytosol. Isocitrate:NADP+ Oxidoreductase (Decarboxylating) Ec:1.1.1.42, encoded by B746_RS0102400 or B746_RS0109830.
- oxalatosuccinate(3-) + H+ → 2-Oxoglutarate + CO2 in the cytosol. Oxalosuccinate:NADP+ Oxidoreductase (Decarboxylating) Ec:1.1.1.42, encoded by B746_RS0102400 or B746_RS0109830.

Subsystem: Unassigned